benzoyl-CoA biosynthesis in Isoalcanivorax pacificus
Subsystem of Alcanivorax-pacificus (paromita98/RECONSTRUCTION-OF-GENOME-SCALE-METABOLIC-MODEL), a genome-scale metabolic model of Isoalcanivorax pacificus. It holds 60 reactions and 3 genes.

- CoA + 3-Oxoadipyl-CoA => Acetyl-CoA + Succinyl-CoA in the cytosol. Succinyl-CoA:acetyl-CoA C-acyltransferase (EC 2.3.1.16), no gene assigned.
- Acetyl-CoA + Propionyl-CoA <=> CoA + 2-Methylacetoacetyl-CoA in the cytosol. acetyl-CoA:propanoyl-CoA 2-C-acetyltransferase (EC 2.3.1.16), no gene assigned.
- Acetyl-CoA + Butyryl-CoA <=> CoA + 3-Oxohexanoyl-CoA in the cytosol. butanoyl-CoA:acetyl-CoA C-butanoyltransferase (EC 2.3.1.16), no gene assigned.
- NAD + (S)-Hydroxyhexanoyl-CoA <=> H+ + NADH + 3-Oxohexanoyl-CoA in the cytosol. (S)-Hydroxyhexanoyl-CoA:NAD+ oxidoreductase (EC 1.1.1.35), encoded by NZ_CP004387_1_2463094_2461097 or NZ_CP004387_1_2848754_2850901.
- Acetyl-CoA + Octanoyl-CoA <=> CoA + 3-Oxodecanoyl-CoA in the cytosol. Octanoyl-CoA:acetyl-CoA C-acyltransferase (EC 2.3.1.16), no gene assigned.
- NAD + (S)-Hydroxydecanoyl-CoA <=> H+ + NADH + 3-Oxodecanoyl-CoA in the cytosol. (S)-Hydroxydecanoyl-CoA:NAD+ oxidoreductase (EC 1.1.1.35), encoded by NZ_CP004387_1_2463094_2461097 or NZ_CP004387_1_2848754_2850901.
- Acetyl-CoA + Myristoyl-CoA <=> CoA + 3-Oxopalmitoyl-CoA in the cytosol. myristoyl-CoA:acetylCoA C-myristoyltransferase (EC 2.3.1.16), no gene assigned.
- NAD + (S)-3-Hydroxyhexadecanoyl-CoA <=> H+ + NADH + 3-Oxopalmitoyl-CoA in the cytosol. (S)-3-Hydroxyhexadecanoyl-CoA:NAD+ oxidoreductase (EC 1.1.1.35), encoded by NZ_CP004387_1_2463094_2461097 or NZ_CP004387_1_2848754_2850901.
- Acetyl-CoA + Decanoyl-CoA <=> CoA + 3-Oxododecanoyl-CoA in the cytosol. Decanoyl-CoA:acetyl-CoA C-acyltransferase (EC 2.3.1.16), no gene assigned.
- NAD + (S)-3-Hydroxydodecanoyl-CoA <=> H+ + NADH + 3-Oxododecanoyl-CoA in the cytosol. (S)-3-Hydroxydodecanoyl-CoA:NAD+ oxidoreductase (EC 1.1.1.35), encoded by NZ_CP004387_1_2463094_2461097 or NZ_CP004387_1_2848754_2850901.
- Acetyl-CoA + Hexanoyl-CoA <=> CoA + 3-Oxooctanoyl-CoA in the cytosol. Hexanoyl-CoA:acetyl-CoA C-acyltransferase (EC 2.3.1.16), no gene assigned.
- NAD + (S)-Hydroxyoctanoyl-CoA <=> H+ + NADH + 3-Oxooctanoyl-CoA in the cytosol. (S)-Hydroxyoctanoyl-CoA:NAD+ oxidoreductase (EC 1.1.1.35), encoded by NZ_CP004387_1_2463094_2461097 or NZ_CP004387_1_2848754_2850901.
- CoA + Benzoyl acetyl-CoA <=> H+ + Acetyl-CoA + Benzoyl-CoA in the cytosol. rxn03796 (EC 2.3.1.16), no gene assigned.
- Acetyl-CoA + Acyl-CoA <=> CoA + 3-Oxoacyl-CoA in the cytosol. Acyl-CoA:acetyl-CoA C-acyltransferase (EC 2.3.1.16), no gene assigned.
- NAD + (S)-3-Hydroxyacyl-CoA <=> H+ + NADH + 3-Oxoacyl-CoA in the cytosol. (3S)-3-Hydroxyacyl-CoA:NAD+ oxidoreductase (EC 1.1.1.35), encoded by NZ_CP004387_1_2463094_2461097 or NZ_CP004387_1_2848754_2850901.
- Acetyl-CoA + Lauroyl-CoA <=> CoA + 3-Oxotetradecanoyl-CoA in the cytosol. Lauroyl-CoA:acetyl-CoA C-acyltransferase (EC 2.3.1.16), no gene assigned.
- H+ + NADH + 3-Oxotetradecanoyl-CoA => NAD + (S)-3-Hydroxytetradecanoyl-CoA in the cytosol. (S)-3-Hydroxytetradecanoyl-CoA:NAD+ oxidoreductase (EC 1.1.1.35), encoded by NZ_CP004387_1_2463094_2461097 or NZ_CP004387_1_2848754_2850901.
- (S)-3-Hydroxytetradecanoyl-CoA <=> H2O + (2E)-Tetradecenoyl-CoA in the cytosol. (S)-3-Hydroxytetradecanoyl-CoA hydro-lyase (EC 4.2.1.17), encoded by NZ_CP004387_1_2463094_2461097 or NZ_CP004387_1_2848754_2850901.
- Acetyl-CoA + OPC6-CoA <=> CoA + 3-Oxo-OPC8-CoA in the cytosol. rxn07681 (EC 2.3.1.16), no gene assigned.
- NAD + 3-Hydroxy-OPC8-CoA <=> H+ + NADH + 3-Oxo-OPC8-CoA in the cytosol. rxn07680 (EC 1.1.1.35), encoded by NZ_CP004387_1_2463094_2461097 or NZ_CP004387_1_2848754_2850901.
- Acetyl-CoA + OPC4-CoA <=> CoA + 3-Oxo-OPC6-CoA in the cytosol. rxn07685 (EC 2.3.1.16), no gene assigned.
- NAD + 3-Hydroxy-OPC6-CoA <=> H+ + NADH + 3-Oxo-OPC6-CoA in the cytosol. rxn07684 (EC 1.1.1.35), encoded by NZ_CP004387_1_2463094_2461097 or NZ_CP004387_1_2848754_2850901.
- Acetyl-CoA + (+)-7-Isojasmonic acid CoA <=> CoA + 3-Oxo-OPC4-CoA in the cytosol. rxn07689 (EC 2.3.1.16), no gene assigned.
- NAD + 3-Hydroxy-OPC4-CoA <=> H+ + NADH + 3-Oxo-OPC4-CoA in the cytosol. rxn07688 (EC 1.1.1.35), encoded by NZ_CP004387_1_2463094_2461097 or NZ_CP004387_1_2848754_2850901.
- Acetyl-CoA + (4Z,7Z,10Z,13Z,16Z,19Z)-Docosahexaenoyl-CoA <=> CoA + (6Z,9Z,12Z,15Z,18Z,21Z)-3-Oxotetracosahexa-6,9,12,15,18,21-enoyl-CoA in the cytosol. rxn07727 (EC 2.3.1.16), no gene assigned.
- Acetyl-CoA + (4Z,7Z,10Z,13Z,16Z)-Docosapentaenoyl-CoA <=> CoA + (6Z,9Z,12Z,15Z,18Z)-3-Oxotetracosapenta-6,9,12,15,18-enoyl-CoA in the cytosol. rxn07743 (EC 2.3.1.16), no gene assigned.
- CoA + 7-Methyl-3-oxo-6-octenoyl-CoA <=> Acetyl-CoA + 5-Methylhex-4-enoyl-CoA in the cytosol. 7-methyl-3-oxo-6-octenoyl-CoA:acetyl-CoA C-acyltransferase (EC 2.3.1.16), no gene assigned.
- CoA + 5-Methyl-3-oxo-4-hexenoyl-CoA <=> H+ + Acetyl-CoA + Dimethylacryloyl-CoA in the cytosol. 3-methylcrotonyl-CoA:acetyl-CoA C-acyltransferase (EC 2.3.1.16), no gene assigned.
- 3-Hydroxyisovaleryl-CoA <=> H2O + H+ + Dimethylacryloyl-CoA in the cytosol. 3-Hydroxyisopentyl-CoA hydro-lyase (EC 4.2.1.17), encoded by NZ_CP004387_1_2463094_2461097 or NZ_CP004387_1_2848754_2850901.
- NAD + (S)-3-Hydroxybutyryl-CoA <=> H+ + NADH + Acetoacetyl-CoA in the cytosol. (S)-3-Hydroxybutanoyl-CoA:NAD+ oxidoreductase (EC 1.1.1.35), encoded by NZ_CP004387_1_2463094_2461097 or NZ_CP004387_1_2848754_2850901.
- 3-Hydroxypropanoyl-CoA <=> H2O + Acrylyl-CoA in the cytosol. 3-Hydroxypropionyl-CoA hydro-lyase (EC 4.2.1.17), encoded by NZ_CP004387_1_2463094_2461097 or NZ_CP004387_1_2848754_2850901.
- (S)-3-Hydroxydodecanoyl-CoA <=> H2O + (2E)-Dodecenoyl-CoA in the cytosol. (S)-3-Hydroxydodecanoyl-CoA hydro-lyase (EC 4.2.1.17), encoded by NZ_CP004387_1_2463094_2461097 or NZ_CP004387_1_2848754_2850901.
- 2-methyl-3-hydroxy-butyryl-CoA <=> H2O + Tiglyl-CoA in the cytosol. (2S,3S)-3-Hydroxy-2-methylbutanoyl-CoA hydro-liase (EC 4.2.1.17), encoded by NZ_CP004387_1_2463094_2461097 or NZ_CP004387_1_2848754_2850901.
- H2O + H+ + Tiglyl-CoA <=> 3-Hydroxy-2-methyl-butyryl-CoA in the cytosol. Enoyl-CoA-hydratase-1 (EC 4.2.1.17), encoded by NZ_CP004387_1_2463094_2461097 or NZ_CP004387_1_2848754_2850901.
- H2O + Methacrylyl-CoA <=> (S)-3-Hydroxyisobutyryl-CoA in the cytosol. (S)-3-Hydroxyisobutyryl-CoA hydro-lyase (EC 4.2.1.17), encoded by NZ_CP004387_1_2463094_2461097 or NZ_CP004387_1_2848754_2850901.
- (S)-3-Hydroxyhexadecanoyl-CoA <=> H2O + (2E)-Hexadecenoyl-CoA in the cytosol. (S)-3-Hydroxyhexadecanoyl-CoA hydro-lyase (EC 4.2.1.17), encoded by NZ_CP004387_1_2463094_2461097 or NZ_CP004387_1_2848754_2850901.
- (S)-Hydroxydecanoyl-CoA <=> H2O + (2E)-Decenoyl-CoA in the cytosol. (S)-Hydroxydecanoyl-CoA hydro-lyase (EC 4.2.1.17), encoded by NZ_CP004387_1_2463094_2461097 or NZ_CP004387_1_2848754_2850901.
- (S)-Hydroxyoctanoyl-CoA <=> H2O + (2E)-Octenoyl-CoA in the cytosol. (S)-Hydroxyoctanoyl-CoA hydro-lyase (EC 4.2.1.17), encoded by NZ_CP004387_1_2463094_2461097 or NZ_CP004387_1_2848754_2850901.
- (S)-Hydroxyhexanoyl-CoA <=> H2O + (2E)-Hexenoyl-CoA in the cytosol. (S)-Hydroxyhexanoyl-CoA hydro-lyase (EC 4.2.1.17), encoded by NZ_CP004387_1_2463094_2461097 or NZ_CP004387_1_2848754_2850901.
- NAD + 3alpha,7alpha,24-Trihydroxy-5beta-cholestanoyl-CoA <=> H+ + NADH + 3alpha,7alpha-Dihydroxy-5beta-24-oxocholestanoyl-CoA in the cytosol. 3alpha,7alpha,24-trihydroxy-5beta-cholestanoyl-CoA:NAD+ oxidoreductase (EC 1.1.1.35), encoded by NZ_CP004387_1_2463094_2461097 or NZ_CP004387_1_2848754_2850901.
- CoA + 3alpha,7alpha-Dihydroxy-5beta-24-oxocholestanoyl-CoA => Propionyl-CoA + Chenodeoxyglycocholoyl-CoA in the cytosol. acetyl-CoA C-acyltransferase, putative / 3-ketoacyl-CoA thiolase, putative (EC 2.3.1.16), no gene assigned.
- NAD + 3alpha,7alpha,12alpha,24-Tetrahydroxy-5beta-cholestanoyl-CoA <=> H+ + NADH + 3alpha,7alpha,12alpha-Trihydroxy-5beta-24-oxocholestanoyl-CoA in the cytosol. 3alpha,7alpha,12alpha,24-tetrahydroxy-5beta-cholestanoyl-CoA:NAD+ oxidoreductase (EC 1.1.1.35), encoded by NZ_CP004387_1_2463094_2461097 or NZ_CP004387_1_2848754_2850901.
- NAD + (24R,25R)-3alpha,7alpha,12alpha,24-Tetrahydroxy-5beta-cholestan-26- oyl-CoA <=> H+ + NADH + 3alpha,7alpha,12alpha-Trihydroxy-5beta-24-oxocholestanoyl-CoA in the cytosol. 3alpha,7alpha,12alpha,24-tetrahydroxy-5beta-cholestanoyl-CoA:NAD+ oxidoreductase (EC 1.1.1.35), encoded by NZ_CP004387_1_2463094_2461097 or NZ_CP004387_1_2848754_2850901.
- NAD + (Hydroxymethylphenyl)succinyl-CoA <=> H+ + NADH + Benzoylsuccinyl-CoA in the cytosol. (3S)-3-Hydroxyacyl-CoA:NAD+ oxidoreductase (EC 1.1.1.35), encoded by NZ_CP004387_1_2463094_2461097 or NZ_CP004387_1_2848754_2850901.
- H2O + cis-2-Methyl-5-isopropylhexa-2,5-dienoyl-CoA <=> 3-Hydroxy-2,6-dimethyl-5-methylene-heptanoyl-CoA in the cytosol. cis-2-Methyl-5-isopropylhexa-2,5-dienoyl-CoA hydro-lyase (EC 4.2.1.17), encoded by NZ_CP004387_1_2463094_2461097 or NZ_CP004387_1_2848754_2850901.
- H2O + trans-2-Methyl-5-isopropylhexa-2,5-dienoyl-CoA <=> 3-Hydroxy-2,6-dimethyl-5-methylene-heptanoyl-CoA in the cytosol. trans-2-Methyl-5-isopropylhexa-2,5-dienoyl-CoA hydro-lyase (EC 4.2.1.17), encoded by NZ_CP004387_1_2463094_2461097 or NZ_CP004387_1_2848754_2850901.
- H+ + NADH + 3-Oxoadipyl-CoA => NAD + (3S)-3-Hydroxyadipyl-CoA in the cytosol. (S)-3-hydroxyacyl-CoA:NAD+ oxidoreductase (EC 1.1.1.35), encoded by NZ_CP004387_1_2463094_2461097 or NZ_CP004387_1_2848754_2850901.
- H2O + 5-Carboxy-2-pentenoyl-CoA <=> H+ + (3S)-3-Hydroxyadipyl-CoA in the cytosol. (3S)-3-hydroxyacyl-CoA hydro-lyase (EC 4.2.1.17), encoded by NZ_CP004387_1_2463094_2461097 or NZ_CP004387_1_2848754_2850901.
- (S)-3-Hydroxyacyl-CoA <=> H2O + trans-2-Enoyl-CoA in the cytosol. (3S)-3-Hydroxyacyl-CoA hydro-lyase (EC 4.2.1.17), encoded by NZ_CP004387_1_2463094_2461097 or NZ_CP004387_1_2848754_2850901.
- (R)-3-Hydroxyacyl-CoA <=> H2O + cis-2,3-Dehydroacyl-CoA in the cytosol. (3R)-3-Hydroxyacyl-CoA hydro-lyase (EC 4.2.1.17), encoded by NZ_CP004387_1_2463094_2461097 or NZ_CP004387_1_2848754_2850901.
- 3-Hydroxy-OPC8-CoA <=> H2O + trans-2-Enoyl-OPC8-CoA in the cytosol. rxn07679 (EC 4.2.1.17), encoded by NZ_CP004387_1_2463094_2461097 or NZ_CP004387_1_2848754_2850901.
- 3-Hydroxy-OPC6-CoA <=> H2O + trans-2-Enoyl-OPC6-CoA in the cytosol. rxn07683 (EC 4.2.1.17), encoded by NZ_CP004387_1_2463094_2461097 or NZ_CP004387_1_2848754_2850901.
- 3-Hydroxy-OPC4-CoA <=> H2O + trans-2-Enoyl-OPC4-CoA in the cytosol. rxn07687 (EC 4.2.1.17), encoded by NZ_CP004387_1_2463094_2461097 or NZ_CP004387_1_2848754_2850901.
- H2O + (2E)-5-Methylhexa-2,4-dienoyl-CoA <=> 3-Hydroxy-5-methylhex-4-enoyl-CoA in the cytosol. 3-hydroxy-5-methylhex-4-enoyl-CoA hydro-lyase (EC 4.2.1.17), encoded by NZ_CP004387_1_2463094_2461097 or NZ_CP004387_1_2848754_2850901.
- NAD + 3-Hydroxy-5-methylhex-4-enoyl-CoA <=> H+ + NADH + 5-Methyl-3-oxo-4-hexenoyl-CoA in the cytosol. 3-hydroxy-5-methylhex-4-enoyl-CoA:NAD+ oxidoreductase (EC 1.1.1.35), encoded by NZ_CP004387_1_2463094_2461097 or NZ_CP004387_1_2848754_2850901.
- (S)-3-Hydroxyoctadecanoyl-CoA <=> H2O + (2E)-Octadecenoyl-CoA in the cytosol. 3-hydroxyacyl-CoA dehydratase (3-hydroxyoctadecanoyl-CoA) (EC 4.2.1.17), encoded by NZ_CP004387_1_2463094_2461097 or NZ_CP004387_1_2848754_2850901.
- NAD + (S)-3-Hydroxyoctadecanoyl-CoA => H+ + NADH + 3-Oxostearoyl-CoA in the cytosol. 3-hydroxyacyl-CoA dehydrogenase (3-oxooctadecanoyl-CoA) (EC 1.1.1.35), encoded by NZ_CP004387_1_2463094_2461097 or NZ_CP004387_1_2848754_2850901.
- CoA + 3-Oxostearoyl-CoA => H+ + Acetyl-CoA + Palmitoyl-CoA in the cytosol. 3-ketoacyl-CoA thiolase (EC 2.3.1.16), no gene assigned.
- H2O + H+ + Methacrylyl-CoA <=> 3-Hydroxyisobutyryl-CoA in the cytosol. Enoyl-CoA hydratase (EC 4.2.1.17), encoded by NZ_CP004387_1_2463094_2461097 or NZ_CP004387_1_2848754_2850901.
- NAD + (2R)-3-hydroxy-2-methylpropanoate <=> H+ + NADH + (2S)-2-methyl-3-oxopropanoate in the cytosol. 3-Hydroxy-2-methylpropanoate:NAD+ oxidoreductase (EC 1.1.1.35), encoded by NZ_CP004387_1_2463094_2461097 or NZ_CP004387_1_2848754_2850901 or NZ_CP004387_1_2837937_2837059.